Organism: Rattus norvegicus
Category: Metabolic

Steps
1. NADH + Dihydroxyacetone phosphate + Hydrogen Ion => NAD + Glycerol 3-phosphate; catalyst: Glycerol-3-phosphate dehydrogenase [NAD(+)], cytoplasmic (Gpd1l)
2. Heneicosanoyl-CoA + Glycerol 3-phosphate => Coenzyme A + LPA(21:0/0:0); catalyst: Glycerol-3-phosphate acyltransferase 2, mitochondrial (Gpat2)
3. Transport: LPA(21:0/0:0) [Mitochondrial Outer Membrane] => LPA(21:0/0:0) [Endoplasmic Reticulum Membrane]
4. Anteisoheptadecanoyl-CoA + LPA(21:0/0:0) => Coenzyme A + PA(21:0/a-17:0); catalyst: 1-acylglycerol-3-phosphate O-acyltransferase 1
5. Water + PA(21:0/a-17:0) => DG(21:0/a-17:0/0:0) + Phosphate; catalyst: Lipin 2
6. Anteisoheptadecanoyl-CoA + DG(21:0/a-17:0/0:0) => Coenzyme A + TG(21:0/a-17:0/a-17:0); catalyst: Diacylglycerol O-acyltransferase (Dgat1)

Linked pathways
Glycolysis via Dihydroxyacetone phosphate

Proteins
Glycerol-3-phosphate dehydrogenase [NAD(+)] (Gpd1l, D3ZAP9); Glycerol-3-phosphate acyltransferase 2, mitochondrial (Gpat2, D3ZI76); 1-acylglycerol-3-phosphate O-acyltransferase 1; Lipin 2; Diacylglycerol O-acyltransferase 1 (Dgat1, Q9ERM3)

Metabolites
Anteisoheptadecanoyl-CoA; Coenzyme A; DG(21:0/a-17:0/0:0); Dihydroxyacetone phosphate; Glycerol 3-phosphate; Heneicosanoyl-CoA; Hydrogen Ion; LPA(21:0/0:0); NAD; NADH; PA(21:0/a-17:0); Phosphate; TG(21:0/a-17:0/a-17:0); Water

Description
A triglyceride (TG, triacylglycerol, TAG, or triacylglyceride) is an ester derived from glycerol and three fatty acids. Triglycerides are the main constituents of body fat in humans and other animals, as well as vegetable fat. They are also present in the blood to enable the bidirectional transference of adipose fat and blood glucose from the liver, and are a major component of human skin oils (Wikipedia). De novo biosynthesis of triglycerides is also known as the phosphatidic acid pathway, and it is mainly associated with the liver and adipose tissue. All membrane-localized enzymes are coloured dark green in the image. First, dihydroxyacetone phosphate (or glycerone phosphate) from glycolysis is used by the cytosolic enzyme glycerol-3-phosphate dehydrogenase [NAD(+)] to synthesize sn-glycerol 3-phosphate. Second, the mitochondrial outer membrane enzyme glycerol-3-phosphate acyltransferase esterifies an acyl-group to the sn-1 position of sn-glycerol 3-phosphate to form 1-acyl-sn-glycerol 3-phosphate (lysophosphatidic acid or LPA). The next three steps are localized to the endoplasmic reticulum membrane. The enzyme 1-acyl-sn-glycerol-3-phosphate acyltransferase converts LPA into phosphatidic acid (1,2-diacyl-sn-glycerol 3-phosphate) by esterifying an acyl-group to the sn-2 position of the glycerol backbone. Next, magnesium-dependent phosphatidate phosphatase catalyzes the conversion of phosphatidic acid into diacylglycerol. Last, the enzyme diacylglycerol O-acyltransferase synthesizes triacylglycerol from diacylglycerol and a fatty acyl-CoA.

Pathway: De Novo Triacylglycerol Biosynthesis TG(21:0/a-17:0/a-17:0) (SMP0105933, PW106974)